Fructose and mannose metabolism in Helicobacter pylori Aklavik86
Subsystem of 1055532.3 (emmamglass/PATHGENN), a genome-scale metabolic model of Helicobacter pylori Aklavik86. It holds 7 reactions and 7 genes.
The model file names no subsystems; reactions are grouped by the subsystem or pathway that their identifiers have in BiGG, VMH, KEGG or MetaCyc, so a group may be only a fragment of its pathway.
Identifiers like hpyk:HPAKL86_01775 are KEGG genes, often of other species, which seem to stand in for this genome's matching genes.

- L-Fuculose1-phosphate ⇌ Glycerone-phosphate + L-Lactaldehyde in the cytosol. L-Fuculose-1-Phosphate Lactaldehyde-Lyase (EC 4.1.2.17), encoded by hpyk:HPAKL86_01775.
- D-fructose-1-phosphate ⇌ D-Glyceraldehyde + Glycerone-phosphate in the cytosol. D-Fructose 1-phosphate D-glyceraldehyde-3-phosphate-lyase (EC 4.1.2.13), encoded by hpyk:HPAKL86_06125.
- D-Allose 6-phosphate ⇌ Allulose 6-phosphate in the cytosol. D-Allose-6-Phosphate Aldose-Ketose-Isomerase (EC 5.3.1.-), encoded by hpyk:HPAKL86_01930.
- D-Mannose1-phosphate + GTP → PPi + GDP-mannose in the cytosol. Mannose-1-Phosphate Guanylyltransferase (EC 2.7.7.13), encoded by hpyk:HPAKL86_00045.
- GDP-mannose → GDP-4-dehydro-D-rhamnose + H2O in the cytosol. GDP-D-mannose 4,6-dehydratase (EC 4.2.1.47), encoded by hpyk:HPAKL86_00040.
- NADPH + H+ + GDP-4-dehydro-D-rhamnose ⇌ GDP-L-fucose + NADP in the cytosol. GDP-L-fucose synthase (EC 1.1.1.271), encoded by hpyk:HPAKL86_00035.
- D-Mannose1-phosphate ⇌ D-mannose-6-phosphate in the cytosol. D-Mannose 6-phosphate 1,6-phosphomutase (EC 5.4.2.8), encoded by hpyk:HPAKL86_06770.